Urea cycle in Salmonella enterica subsp enterica serovar Enteritidis str 17927
Subsystem of AGORA2 Salmonella enterica subsp enterica serovar Enteritidis str 17927, a genome-scale metabolic model of Salmonella enterica subsp enterica serovar Enteritidis str 17927, version 2.01. It holds 8 reactions and 20 genes.

1. N-acetylglutamate synthase, EC 2.3.1.1
   Acetyl-CoA + L-glutamate → N-acetyl-L-glutamate(2-) + Coenzyme A + proton  (cytosol)
   Genes: 984212.3.2503_1.peg
   MetaNetX MNXR30582

2. Acetylornithine deacetylase, reversible, EC 3.5.1.14, 3.5.1.16
   N(2)-acetyl-L-ornithine + Water ⇌ Acetate + Ornithine  (cytosol)
   Genes: 984212.3.1409_10.peg or 984212.3.1652_8.peg or 984212.3.2287_14.peg
   MetaNetX MNXR30607

3. Glycine Amidinotransferase, Cytosolic, EC 2.1.4.1
   L-arginine + Glycine ⇌ guanidinoacetic acid + Ornithine  (cytosol)
   Genes: SEEE7927_RS29390 or SEEE7927_RS28595 or WP_000130175.1 or SEEE7927_RS40100
   MetaNetX MNXR100312

4. ornithine carbamoyltransferase, EC 2.1.3.3
   Carbamoyl phosphate + Ornithine ⇌ L-citrulline + proton + hydrogenphosphate  (cytosol)
   Genes: 984212.3.4548_21.peg or 984212.3.4554_21.peg
   MetaNetX MNXR51003

5. Ornithine Decarboxylase, EC 4.1.1.17
   proton + Ornithine → Carbon dioxide + Putrescine  (cytosol)
   Genes: (WP_000839732.1 or WP_001292402.1 or SEEE7927_RS36720 or SEEE7927_RS33415) or (WP_000056599.1 or SEEE7927_RS36220 or SEEE7927_RS32650 or WP_000132307.1)
   Rhea 22967; KEGG R00670; MetaNetX MNXR102209

6. Spermidine Synthase, EC 2.5.1.16
   S-Adenosylmethioninamine + Putrescine → 5-Methylthioadenosine + proton + Spermidine  (cytosol)
   Genes: SEEE7927_RS27750
   KEGG R01920; MetaNetX MNXR95860

7. N-acetyl-g-glutamyl-phosphate reductase, EC 1.2.1.38
   2-acetamido-5-oxopentanoate + Nicotinamide adenine dinucleotide phosphate + hydrogenphosphate ⇌ N-acetyl-L-gamma-glutamyl phosphate(3-) + proton + Nicotinamide adenine dinucleotide phosphate - reduced  (cytosol)
   Genes: 984212.3.3352.peg
   MetaNetX MNXR571

8. L-Glutamate 5-Semialdehyde Dehydratase (Spontaneous)
   L-Glutamate 5-semialdehyde → 1-Pyrroline-5-carboxylate + Water + proton  (cytosol)
   Rhea 28237; KEGG R03314; MetaNetX MNXR99897

Genes: 984212.3.2503_1.peg, 984212.3.1409_10.peg, 984212.3.1652_8.peg, 984212.3.2287_14.peg, 984212.3.3352.peg, SEEE7927_RS29390, SEEE7927_RS28595, WP_000130175.1, SEEE7927_RS40100, 984212.3.4548_21.peg, 984212.3.4554_21.peg, WP_000839732.1, WP_001292402.1, SEEE7927_RS36720, SEEE7927_RS33415, WP_000056599.1, SEEE7927_RS36220, SEEE7927_RS32650, WP_000132307.1, SEEE7927_RS27750